KBase model GCF_000253175.1: genome-scale metabolic model of Yersinia enterocolitica subsp. palearctica Y11

The model has 1420 reactions, 1198 metabolites and 1011 genes. Metabolites by compartment: cytosol 1068, extracellular space 130.
The model file names no subsystems; reactions are grouped by the subsystem or pathway that their identifiers have in BiGG, VMH, KEGG or MetaCyc, so a group may be only a fragment of its pathway.

Subsystems (reactions, genes):
- Reactions with no subsystem: 221, 186
- Exchange and demand reactions: 133, 0
- Glycerophospholipid metabolism: 111, 21
- Transport: 75, 85
- Purine metabolism: 64, 51
- Pyrimidine metabolism: 61, 43
- Transport, Inner Membrane: 60, 105
- Porphyrin and chlorophyll metabolism: 36, 28
- Fatty acid biosynthesis: 28, 13
- Arginine and proline metabolism: 25, 22
- Cysteine and methionine metabolism: 24, 22
- Glycine, serine and threonine metabolism: 24, 32
- Glycolysis / Gluconeogenesis: 22, 28
- Oxidative Phosphorylation: 19, 39
- Phenylalanine, tyrosine and tryptophan biosynthesis: 19, 21
- Pentose phosphate pathway: 19, 19
- Fatty acid elongation: 18, 4
- Lipopolysaccharide biosynthesis: 18, 15
- Ubiquinone and other terpenoid-quinone biosynthesis: 17, 17
- Nicotinate and nicotinamide metabolism: 16, 16
- Amino sugar and nucleotide sugar metabolism: 16, 15
- Histidine metabolism: 15, 14
- Alanine, aspartate and glutamate metabolism: 14, 18
- Folate biosynthesis: 13, 11
- Vitamin B6 metabolism: 12, 9
- Pantothenate and CoA biosynthesis: 12, 11
- Pentose and glucuronate interconversions: 12, 10
- Terpenoid backbone biosynthesis: 12, 8
- Citrate cycle (TCA cycle): 11, 12
- Pyruvate metabolism: 11, 15
- Inorganic Ion Transport and Metabolism: 10, 23
- Starch and sucrose metabolism: 10, 9
- Propanoate metabolism: 10, 14
- Glyoxylate and dicarboxylate metabolism: 10, 14
- Lipopolysaccharide Biosynthesis / Recycling: 10, 1
- Riboflavin metabolism: 9, 6
- Valine, leucine and isoleucine biosynthesis: 9, 7
- One carbon pool by folate: 8, 5
- Lysine biosynthesis: 8, 5
- Valine, leucine and isoleucine degradation: 8, 6
- Cofactor and Prosthetic Group Biosynthesis: 7, 9
- Peptidoglycan biosynthesis: 7, 4
- Alternate Carbon Metabolism: 7, 5
- Thiamine metabolism: 7, 6
- Glutathione metabolism: 6, 13
- Streptomycin biosynthesis: 6, 7
- Nitrogen metabolism: 6, 6
- Fatty Acid Degradation: 6, 5
- Galactose metabolism: 6, 7
- Inositol phosphate metabolism: 5, 5
- Lysine degradation: 4, 3
- beta-Alanine metabolism: 4, 5
- Phenylalanine metabolism: 4, 8
- Transport, extracellular: 4, 4
- Fructose and mannose metabolism: 4, 4
- Sulfur metabolism: 4, 4
- Biotin metabolism: 4, 5
- Methane metabolism: 3, 4
- Glycerolipid metabolism: 3, 4
- Taurine and hypotaurine metabolism: 3, 4
- Transport, Vacuolar: 3, 4
- Transport, Outer Membrane Porin: 3, 6
- D-Glutamine and D-glutamate metabolism: 3, 3
- Cysteine Metabolism: 2, 3
- glycerol-3-phosphate to cytochrome bo oxidase electron transfer: 2, 3
- Lipid A-core biosynthesis (E. coli K-12): 2, 2
- Carbon fixation in photosynthetic organisms: 2, 2
- Aminobenzoate degradation: 2, 4
- superpathway of chorismate metabolism: 2, 1
- Citric Acid Cycle: 2, 8
- adenosylcobalamin biosynthesis II (aerobic): 2, 2
- D-Alanine metabolism: 2, 2
- aerobic respiration I (cytochrome c): 2, 9
- long-chain fatty acid activation: 2, 2
- Valine, leucine, and isoleucine metabolism: 2, 2
- Biosynthesis of siderophore group nonribosomal peptides: 1, 1
- S-adenosyl-L-methionine cycle I: 1, 1
- superpathway of (Kdo)2-lipid A biosynthesis: 1, 1
- (aminomethyl)phosphonate degradation: 1, 1
- Methionine Metabolism: 1, 1
- spermine and spermidine degradation I: 1, 1
- Purine and Pyrimidine Biosynthesis: 1, 1
- Cyanoamino acid metabolism: 1, 2
- glycerol degradation I: 1, 1
- Teichoic acid biosynthesis: 1, 1
- superpathway of phospholipid biosynthesis I (bacteria): 1, 3
- Peptidoglycan Metabolism: 1, 1
- Lipoic acid metabolism: 1, 1
- L-idonate degradation: 1, 1
- superoxide radicals degradation: 1, 3
- Polyketide sugar unit biosynthesis: 1, 1
- Oxidoreduction of electron transfer metabolites: 1, 13
- rubber biosynthesis: 1, 1
- Alanine and Aspartate Metabolism: 1, 1
- Lipids: 1, 1
- glycerol degradation V: 1, 3
- heterolactic fermentation: 1, 1
- ATP biosynthesis: 1, 6
- Carbohydrates and related molecules: 1, 1
- Butanoate metabolism: 1, 2
- superpathway of methylglyoxal degradation: 1, 2
- ophiobolin F biosynthesis: 1, 1
- enterobacterial common antigen biosynthesis: 1, 2
- Quinone Biosynthesis: 1, 1
- Selenocompound metabolism: 1, 1
- 1,2-propanediol biosynthesis from lactate (engineered): 1, 1
- pyruvate fermentation to hexanol (engineered): 1, 1
- pyruvate to cytochrome bo oxidase electron transfer: 1, 1
- Methionine and cysteine metabolism: 1, 1
- Carbon fixation pathways in prokaryotes: 1, 8
- superpathway of cytosolic glycolysis (plants), pyruvate dehydrogenase and TCA cycle: 1, 2
- Channel-type facilitator: 1, 2
- Styrene degradation: 1, 2
- Inositol Metabolism: 1, 1
- Nucleotide Metabolism: 1, 1
- arsenic detoxification (mammals): 1, 1
- superpathway of histidine, purine, and pyrimidine biosynthesis: 1, 1
- Tryptophan metabolism: 1, 2
- Respiration: 1, 1
- sedoheptulose bisphosphate bypass: 1, 1
- pyruvate fermentation to ethanol II: 1, 1
- Alternate Carbon: 1, 1
- superpathway of purine nucleotides de novo biosynthesis II: 1, 1
- pentose phosphate pathway (oxidative branch) I: 1, 1
- Transport, periplasmatic: 1, 7
- Fatty acid activation: 1, 2
- Xylene degradation: 1, 1
- Benzoate degradation: 1, 1
- Fatty acid synthesis: 1, 0
- L-lysine biosynthesis I: 1, 0
- Threonine and Lysine Metabolism: 1, 0
- L-leucine degradation I: 1, 0

Biomass reaction GramNegativeBiomass auto biomass: 35.5403 H2O + 40.1102 ATP + 0.00309647 NAD + 0.00309647 NADP + 0.00309647 CoA + 0.00309647 FAD + 0.00309647 Pyridoxal phosphate + 0.00309647 S-Adenosyl-L-methionine + 0.219088 L-Glutamate + 0.00309647 Heme + 0.00309647 Mn2+ + 0.50987 Glycine + 0.00309647 Zn2+ + 0.427934 L-Alanine + 0.135407 GTP + 0.285438 L-Lysine + 0.200831 L-Aspartate + 0.00309647 GSH + 0.00309647 Sulfate + 0.246697 L-Arginine + 0.0841036 CTP + 0.219088 L-Glutamine + 0.179456 L-Serine + 0.00309647 TPP + 0.00309647 Cu2+ + 0.127801 L-Methionine + 0.0908319 UTP + 0.00309647 Ca2+ + 0.0472019 L-Tryptophan + 0.154519 L-Phenylalanine + 0.120677 L-Tyrosine + 0.0761465 L-Cysteine + 0.00309647 Tetrahydrofolate + 0.00309647 Cl- + 0.375389 L-Leucine + 0.0169824 dATP + 0.00309647 Putrescine + 0.0792636 L-Histidine + 0.184355 L-Proline + 0.200831 L-Asparagine + 0.00309647 Co2+ + 0.352233 L-Valine + 0.211073 L-Threonine + 0.00309647 Calomide + 0.00309647 10-Formyltetrahydrofolate + 0.00309647 K+ + 0.00309647 Riboflavin + 0.0150599 dGTP + 0.00309647 Mg + 0.00309647 Spermidine + 0.241799 L-Isoleucine + 0.00309647 5-Methyltetrahydrofolate + 0.0150599 dCTP + 0.0169824 TTP + 0.00309647 Siroheme + 0.0250106 Bactoprenyl diphosphate + 0.00309647 Fe2+ + 0.00309647 fe3 + 0.00309647 ACP + 0.00309647 2-Demethylmenaquinone 8 + 0.0250106 core oligosaccharide lipid A + 0.00309647 Menaquinone 8 + 0.010648 phosphatidylethanolamine dioctadecanoyl + 0.010648 Phosphatidylglycerol dioctadecanoyl + 0.00309647 Ubiquinone-8 + 0.0250106 Peptidoglycan polymer (n subunits) + 0.010648 Diisoheptadecanoylphosphatidylethanolamine + 0.010648 Dianteisoheptadecanoylphosphatidylethanolamine + 0.010648 Diisoheptadecanoylphosphatidylglycerol + 0.010648 Dianteisoheptadecanoylphosphatidylglycerol + 0.010648 Stearoylcardiolipin (B. subtilis) + 0.010648 Isoheptadecanoylcardiolipin (B. subtilis) + 0.010648 Anteisoheptadecanoylcardiolipin (B. subtilis) + Protein biosynthesis + DNA replication + RNA transcription => 40 ADP + 39.9969 Phosphate + 0.484603 PPi + 40 H+ + 0.00309647 Dimethylbenzimidazole + 0.00309647 Cobinamide + Biomass + 0.00309647 apo-ACP + 0.0250106 Peptidoglycan polymer (n-1 subunits)